Tryptophan metabolism in Homo sapiens
Subsystem of Imatm1 (ssbio/Alveolar-Macrophage), a genome-scale metabolic model of Homo sapiens. It holds 5 reactions and 6 genes.

1. MAR08091, EC 4.1.1.28
   3-hydroxy-L-kynurenine + H+ -> 3-hydroxykynurenamine + CO2  (cytosol)
   Genes: DDC

2. 3-Hydroxykynurenamine:oxygen oxidoreductase(deaminating)(flavin-containing) (MAR08092), EC 1.4.3.4
   3-hydroxykynurenamine + O2 -> 4,8-dihydroxyquinoline + H+ + H2O2 + NH3  (cytosol)
   Genes: MAOB or MAOA

3. Indole-3-acetaldehyde:NAD+ oxidoreductase (MAR08563), EC 1.2.1.4, 1.2.1.5
   H2O + indole-3-acetaldehyde + NAD+ -> 2 H+ + indoleacetate + NADH  (mitochondria)
   Genes: ALDH2 or ALDH1B1 or ALDH7A1

4. MAR03119, EC 3.4.21.59
   H2O + melatonin <-> 6-hydroxymelatonin + 2 H+  (cytosol)
   Evidence: PMID 12044950

5. MAR03168, EC 3.4.15.1
   H2O + melatonin <-> H+ + melatonin radical  (cytosol)
   Evidence: PMID 12044950